Anaplasma marginale str. St. Maries (ModelSEED/ProjectNotebooks): Nicotinate and nicotinamide metabolism
Organism: Anaplasma marginale str. St. Maries
8 reactions and 6 genes.
The model file names no subsystems; reactions are grouped by the subsystem or pathway that their identifiers have in BiGG, VMH, KEGG or MetaCyc, so a group may be only a fragment of its pathway.

reaction | equation | compartment | EC | gene rule | PMID
L-aspartate:NADP+ oxidoreductase (deaminating) | NADP + L-Aspartate → NADPH + 2 H+ + Iminoaspartate | cytosol | 1.4.1.21 | GAP | -
quinolinate synthase | Glycerone-phosphate + Iminoaspartate → Phosphate + H+ + Quinolinate + 2 H2O | cytosol | 2.5.1.72 | peg_929 | -
Nicotinate-nucleotide:pyrophosphate phosphoribosyltransferase | PRPP + 2 H+ + Quinolinate → CO2 + Nicotinate ribonucleotide + PPi | cytosol | 2.4.2.19 | peg_920 | -
ATP:nicotinamide-nucleotide adenylyltransferase | Nicotinate ribonucleotide + ATP ⇌ Deamido-NAD + PPi | cytosol | 2.7.7.1, 2.7.7.18 | peg_397 | -
Deamino-NAD+:ammonia ligase (AMP-forming) | Deamido-NAD + NH3 + ATP → NAD + AMP + PPi | cytosol | 6.3.1.5, 6.3.5.1 | peg_386 | -
Deamido-NAD+:L-glutamine amido-ligase (AMP-forming) | L-Glutamine + Deamido-NAD + H2O + ATP → NAD + AMP + L-Glutamate + PPi | cytosol | 6.3.5.1 | peg_386 | -
ATP:nicotinamide-nucleotide adenylyltransferase | Nicotinamide ribonucleotide + ATP ⇌ NAD + PPi | cytosol | 2.7.7.1, 2.7.7.18 | peg_397 | -
ATP:NAD+ 2'-phosphotransferase | NAD + ATP ⇌ NADP + ADP | cytosol | 2.7.1.23 | peg_124 | -